# Cardiolipin Biosynthesis CL(i-12:0/i-14:0/18:2(9Z,11Z)/i-20:0) (SMP0051724, PW052632)

Organism: Homo sapiens
Category: Disease

## Summary
Cardiolipin (CL) is an important component of the inner mitochondrial membrane where it constitutes about 20% of the total lipid composition. It is essential for the optimal function of numerous enzymes that are involved in mitochondrial energy metabolism. (Wikipedia) Cardiolipin biosynthesis occurs mainly in the mitochondria, but there also exists an alternative synthesis route for CDP-diacylglycerol that takes place in the endoplasmic reticulum. This second route may supplement this pathway. All membrane-localized enzymes are coloured dark green in the image. First, dihydroxyacetone phosphate (or glycerone phosphate) from glycolysis is used by the cytosolic enzyme glycerol-3-phosphate dehydrogenase [NAD(+)] to synthesize sn-glycerol 3-phosphate. Second, the mitochondrial outer membrane enzyme glycerol-3-phosphate acyltransferase esterifies an acyl-group to the sn-1 position of sn-glycerol 3-phosphate to form 1-acyl-sn-glycerol 3-phosphate (lysophosphatidic acid or LPA). Third, the enzyme 1-acyl-sn-glycerol-3-phosphate acyltransferase converts LPA into phosphatidic acid (PA or 1,2-diacyl-sn-glycerol 3-phosphate) by esterifying an acyl-group to the sn-2 position of the glycerol backbone. PA is then transferred to the inner mitochondrial membrane to continue cardiolipin synthesis. Fourth, magnesium-dependent phosphatidate cytidylyltransferase catalyzes the conversion of PA into CDP-diacylglycerol. Fifth, CDP-diacylglycerol--glycerol-3-phosphate 3-phosphatidyltransferase synthesizes phosphatidylglycerophosphate (PGP). Sixth, phosphatidylglycerophosphatase and protein-tyrosine phosphatase dephosphorylates PGP to form phosphatidylglycerol (PG). Last, cardiolipin synthase catalyzes the synthesis of cardiolipin by transferring a phosphatidyl group from a second CDP-diacylglycerol to PG. It requires a divalent metal cation cofactor. Newly synthesized cardiolipins undergo remodeling, a process carried out by the enzyme tafazzin. A mutated tafazzin gene disrupts this post-synthetic remodeling and causes Barth syndrome (BTHS), an X-linked human disease (PMID: 16973164). BTHS patients seem to lack acyl specificity and consequently, many potential cardiolipin species can exist (PMID: 16226238).

## Reactions and transport
1. NADH + Dihydroxyacetone phosphate + Hydrogen Ion => NAD + Glycerol 3-phosphate; catalyst: Glycerol-3-phosphate dehydrogenase [NAD(+)], cytoplasmic (GPD1)
2. Isododecanoyl-CoA + Glycerol 3-phosphate => Coenzyme A + LPA(i-12:0/0:0); catalyst: Glycerol-3-phosphate acyltransferase 1, mitochondrial (GPAM)
3. LPA(i-12:0/0:0) + Isotetradecanoyl-CoA => Coenzyme A + PA(i-12:0/i-14:0); catalyst: 1-acyl-sn-glycerol-3-phosphate acyltransferase epsilon (AGPAT5)
4. PA(i-12:0/i-14:0) + Cytidine triphosphate => Pyrophosphate + CDP-DG(i-12:0/i-14:0); catalyst: Phosphatidate cytidylyltransferase 2 (CDS2); EC 2.7.7.41
5. Glycerol 3-phosphate + CDP-DG(i-12:0/i-14:0) => Cytidine monophosphate + PGP(i-12:0/i-14:0); catalyst: CDP-diacylglycerol--glycerol-3-phosphate 3-phosphatidyltransferase, mitochondrial (PGS1); EC 2.7.8.5
6. PGP(i-12:0/i-14:0) + Water => PG(i-12:0/i-14:0) + Phosphate; catalyst: Phosphatidylglycerophosphatase and protein-tyrosine phosphatase 1 (PTPMT1)
7. PG(i-12:0/i-14:0) + CDP-DG(18:2(9Z,11Z)/i-20:0) => Cytidine monophosphate + CL(i-12:0/i-14:0/18:2(9Z,11Z)/i-20:0); catalyst: Cardiolipin synthase (CRLS1)

## Linked pathways
Glycolysis via Dihydroxyacetone phosphate

## Proteins
Phosphatidate cytidylyltransferase 2 (CDS2, O95674); Cardiolipin synthase (CRLS1, Q9UJA2); CDP-diacylglycerol--glycerol-3-phosphate 3-phosphatidyltransferase, mitochondrial (PGS1, Q32NB8); Glycerol-3-phosphate acyltransferase 1, mitochondrial (GPAM, Q9HCL2); Glycerol-3-phosphate dehydrogenase [NAD(+)], cytoplasmic (GPD1, P21695); Phosphatidylglycerophosphatase and protein-tyrosine phosphatase 1 (PTPMT1, Q8WUK0); 1-acyl-sn-glycerol-3-phosphate acyltransferase epsilon (AGPAT5, Q9NUQ2)

## Metabolites
CDP-DG(18:2(9Z,11Z)/i-20:0); CDP-DG(i-12:0/i-14:0); CL(i-12:0/i-14:0/18:2(9Z,11Z)/i-20:0); Coenzyme A; Cytidine monophosphate; Cytidine triphosphate; Dihydroxyacetone phosphate; Glycerol 3-phosphate; Hydrogen Ion; Isododecanoyl-CoA; Isotetradecanoyl-CoA; LPA(i-12:0/0:0); NAD; NADH; PA(i-12:0/i-14:0); PG(i-12:0/i-14:0); PGP(i-12:0/i-14:0); Phosphate; Pyrophosphate; Water

## References
PMID 16678169, PMID 21173190, PMID 22409430, PMID 18238778, PMID 16460752, PMID 24549054, PMID 7772607, PMID 14702039, PMID 17974005